Tyrosine metabolism in Enterococcus faecium E1644
Subsystem of AGORA2 Enterococcus faecium E1644, a genome-scale metabolic model of Enterococcus faecium E1644, version 2.01. It holds 5 reactions and 8 genes.

- L-dopa + H+ -> CO2 + Dopamine in the cytosol. 3-Hydroxy-L-Tyrosine Carboxy-Lyase (EC 4.1.1.28), encoded by 1138931.3.348.peg.
- NAD+ + Prephenate -> 3-(4-hydroxyphenyl)pyruvate + CO2 + NADH in the cytosol. prephenate dehydrogenase (EC 1.3.1.12), encoded by 1138931.3.1516_15.peg.
- 2-Oxoglutarate + L-tyrosine <-> 3-(4-hydroxyphenyl)pyruvate + L-glutamate in the cytosol. Tyrosine Transaminase (EC 2.6.1.1, 2.6.1.5, 2.6.1.57, 2.6.1.9), encoded by 1138931.3.1741_21.peg or 1138931.3.1890_21.peg or 1138931.3.2012_21.peg or 1138931.3.421_18.peg or 1138931.3.495_21.peg.
- NADP+ + Prephenate -> 3-(4-hydroxyphenyl)pyruvate + CO2 + NADPH in the cytosol. PrephenateNADP+ oxidoreductase(decarboxylating) (EC 1.3.1.13), encoded by OM3_RS13850.
- H+ + L-tyrosine -> CO2 + Tyramine in the cytosol. L-Tyrosine Carboxy-Lyase (EC 4.1.1.25, 4.1.1.28), encoded by 1138931.3.348.peg.